Cardiolipin Biosynthesis CL(14:0/18:2(9Z,12Z)/18:2(9Z,12Z)/22:5(7Z,10Z,13Z,16Z,19Z)) (SMP0221042, PW222735)

Organism: Homo sapiens
Category: Metabolite Pathway / Metabolic

Description:
Cardiolipin (CL) is an important component of the inner mitochondrial membrane where it constitutes about 20% of the total lipid composition. It is essential for the optimal function of numerous enzymes that are involved in mitochondrial energy metabolism (Wikipedia). Cardiolipin biosynthesis occurs mainly in the mitochondria, but there also exists an alternative synthesis route for CDP-diacylglycerol that takes place in the endoplasmic reticulum. This second route may supplement this pathway. All membrane-localized enzymes are coloured dark green in the image. First, dihydroxyacetone phosphate (or glycerone phosphate) from glycolysis is used by the cytosolic enzyme glycerol-3-phosphate dehydrogenase [NAD(+)] to synthesize sn-glycerol 3-phosphate. Second, the mitochondrial outer membrane enzyme glycerol-3-phosphate acyltransferase esterifies an acyl-group to the sn-1 position of sn-glycerol 3-phosphate to form 1-acyl-sn-glycerol 3-phosphate (lysophosphatidic acid or LPA). Third, the enzyme 1-acyl-sn-glycerol-3-phosphate acyltransferase converts LPA into phosphatidic acid (PA or 1,2-diacyl-sn-glycerol 3-phosphate) by esterifying an acyl-group to the sn-2 position of the glycerol backbone. PA is then transferred to the inner mitochondrial membrane to continue cardiolipin synthesis. Fourth, magnesium-dependent phosphatidate cytidylyltransferase catalyzes the conversion of PA into CDP-diacylglycerol. Fifth, CDP-diacylglycerol--glycerol-3-phosphate 3-phosphatidyltransferase synthesizes phosphatidylglycerophosphate (PGP). Sixth, phosphatidylglycerophosphatase and protein-tyrosine phosphatase dephosphorylates PGP to form phosphatidylglycerol (PG). Last, cardiolipin synthase catalyzes the synthesis of cardiolipin by transferring a phosphatidyl group from a second CDP-diacylglycerol to PG. It requires a divalent metal cation cofactor.

Proteins:
Glycerol-3-phosphate dehydrogenase [NAD(+)], cytoplasmic (GPD1, P21695); 1-Acyl-sn-glycerol-3-phosphate acyltransferase epsilon (AGPAT5, Q9NUQ2); Phosphatidate cytidylyltransferase 2 (CDS2, O95674); Glycerol-3-phosphate acyltransferase

Genes in the diagram:
GPAM

Metabolites:
CDP-DG(14:0/18:1(9Z)); Coenzyme A; Cytidine triphosphate; Dihydroxyacetone phosphate; Glycerol 3-phosphate; Hydrogen Ion; LysoPA(14:0/0:0); NAD; NADH; Oleoyl-CoA; PA(14:0/18:1(9Z)); Pyrophosphate; Tetradecanoyl-CoA 

Reactions among these elements:
1. Dihydroxyacetone phosphate + NADH => Glycerol 3-phosphate + NAD; catalyst: Glycerol-3-phosphate dehydrogenase [NAD(+)], cytoplasmic (GPD1)
2. Tetradecanoyl-CoA  + Glycerol 3-phosphate => Coenzyme A + LysoPA(14:0/0:0); catalyst: Glycerol-3-phosphate acyltransferase (GPAM), glycerol-3-phosphate acyltransferase
3. LysoPA(14:0/0:0) + Oleoyl-CoA => Coenzyme A + PA(14:0/18:1(9Z)); catalyst: 1-Acyl-sn-glycerol-3-phosphate acyltransferase epsilon

References:
PMID 16678169, PMID 21173190, PMID 22409430, PMID 16460752, PMID 24549054, PMID 7772607, PMID 14702039, PMID 17974005